Azoarcus_sp._EbN1_SEED_model (yw595/SEED): Pentose phosphate pathway
Organism: Aromatoleum aromaticum EbN1
4 reactions and 3 genes.

- Glyceraldehyde3-phosphate + Sedoheptulose7-phosphate ⇌ D-fructose-6-phosphate + D-Erythrose4-phosphate in the cytosol. Sedoheptulose-7-phosphate:D-glyceraldehyde-3-phosphate (EC 2.2.1.2), encoded by peg.2541.
- D-fructose-6-phosphate + Glyceraldehyde3-phosphate ⇌ D-Xylulose5-phosphate + D-Erythrose4-phosphate in the cytosol. D-Fructose 6-phosphate:D-glyceraldehyde-3-phosphate glycolaldehyde (EC 2.2.1.1), encoded by peg.1600.
- D-Ribulose5-phosphate ⇌ D-Xylulose5-phosphate in the cytosol. D-Ribulose-5-phosphate 3-epimerase (EC 5.1.3.1), encoded by peg.1698.
- Glyceraldehyde3-phosphate + Sedoheptulose7-phosphate ⇌ ribose-5-phosphate + D-Xylulose5-phosphate in the cytosol. Sedoheptulose-7-phosphate:D-glyceraldehyde-3-phosphate (EC 2.2.1.1), encoded by peg.1600.

Genes: peg.1600, peg.2541, peg.1698